One subsystem of KBase model GCF_000025005.1, a genome-scale metabolic model of Thermobaculum terrenum ATCC BAA-798: 14 reactions and 13 genes.
The model file names no subsystems; reactions are grouped by the subsystem or pathway that their identifiers have in BiGG, VMH, KEGG or MetaCyc, so a group may be only a fragment of its pathway.

- H2S + O-Acetyl-L-serine → Acetate + L-Cysteine in the cytosol. O3-acetyl-L-serine:hydrogen-sulfide 2-amino-2-carboxyethyltransferase (EC 2.5.1.47, 2.5.1.65), encoded by TTER_RS06670. KEGG R00897.
- L-Cysteine + O-Acetyl-L-homoserine ⇌ Acetate + H+ + Cystathionine in the cytosol. O-Acetyl-L-homoserine succinate-lyase (adding cysteine) (EC 2.5.1.48), encoded by TTER_RS06160. KEGG R03217.
- H2S + O-Succinyl-L-homoserine → Succinate + Homocysteine in the cytosol. O4-succinyl-L-homoserine:hydrogen sulfide S-(3-amino-3-carboxypropyl)transferase (EC 2.5.1.-, 2.5.1.48), encoded by TTER_RS13760. KEGG R01288.
- Homocysteine + 5-Methyltetrahydropteroyltri-L-glutamate ⇌ L-Methionine + Tetrahydropteroyltri-L-glutamate in the cytosol. 5-Methyltetrahydropteroyltri-L-glutamate:L-homocysteine S-methyltransferase (EC 2.1.1.14), encoded by TTER_RS06040. KEGG R04405.
- H2O + ATP + L-Methionine → Phosphate + PPi + S-Adenosyl-L-methionine + H+ in the cytosol. ATP:L-methionine S-adenosyltransferase (EC 2.5.1.6), encoded by TTER_RS06030. KEGG R00177.
- S-Adenosyl-L-methionine + H+ → CO2 + S-Adenosylmethioninamine in the cytosol. S-adenosyl-L-methionine carboxy-lyase [(5-deoxy-5-adenosyl)(3-aminopropyl)methylsulfonium-forming] (EC 4.1.1.50), encoded by TTER_RS01465. KEGG R00178.
- Putrescine + S-Adenosylmethioninamine → H+ + 5-Methylthioadenosine + Spermidine in the cytosol. S-Adenosylmethioninamine:putrescine 3-aminopropyltransferase (EC 2.5.1.16), encoded by TTER_RS04725 and TTER_RS01320. KEGG R01920.
- H2O + L-Methionine + trdox ⇌ L-Methionine S-oxide + trdrd in the cytosol. L-methionine:oxidized-thioredoxin S-oxidoreductase (EC 1.8.4.13, 1.8.4.14), encoded by TTER_RS01525. KEGG R02025.
- H2S2O3 + O-Acetyl-L-homoserine + trdrd → Acetate + H+ + Sulfite + Homocysteine + trdox in the cytosol. O-acetyl-L-homoserine acetate-lyase (L-homocysteine forming), encoded by TTER_RS13760. KEGG R02026.
- H2O + S-Adenosyl-homocysteine ⇌ Homocysteine + Adenosine in the cytosol. S-Adenosyl-L-homocysteine hydrolase (EC 3.3.1.1), encoded by TTER_RS07555 and TTER_RS07550 and TTER_RS03990. KEGG R00192.
- Homocysteine + 5-Methyltetrahydrofolate → L-Methionine + Tetrahydrofolate in the cytosol. 5-Methyltetrahydrofolate:L-homocysteine S-methyltransferase (EC 2.1.1.13), no gene assigned. KEGG R00946.
- H2O + O-Succinyl-L-homoserine → NH3 + Succinate + H+ + 2-Oxobutyrate in the cytosol. O-Succinyl-L-homoserine succinate-lyase (deaminating; 2-oxobutanoate-forming) (EC 2.5.1.48, 4.3.1.-), encoded by TTER_RS06160. KEGG R00999.
- Acetyl-CoA + L-Homoserine → CoA + O-Acetyl-L-homoserine in the cytosol. Acetyl-CoA:L-homoserine O-acetyltransferase (EC 2.3.1.31), encoded by TTER_RS04240. KEGG R01776.
- H2S + O-Acetyl-L-homoserine → Acetate + Homocysteine in the cytosol. O-acetyl-L-homoserine:hydrogen sulfide S-(3-amino-3-carboxypropyl)transferase (EC 2.5.1.49, 4.2.99.10), encoded by TTER_RS13760. KEGG R01287.

Subsystem: Cysteine and methionine metabolism